Pathway: Tyrosine metabolism - Haemophilus influenzae 86-028NP (nontypeable)
KEGG pathway hit00350
Organism: Haemophilus influenzae 86-028NP (nontypeable) (Prokaryotes > Bacteria > other Gammaproteobacteria > Haemophilus)
Genes are placed on KEGG's reference pathway by orthology. The organism may not use every step.
Class: Metabolism > Amino acid metabolism

Reactions
L-Tyrosine <=> 3-(4-Hydroxyphenyl)pyruvate. L-Tyrosine + 2-Oxoglutarate <=> 3-(4-Hydroxyphenyl)pyruvate + L-Glutamate (R00734, EC 2.6.1.1, 2.6.1.9). Catalysed by aspartate aminotransferase: aspC (NTHI1423); histidinol-phosphate aminotransferase: hisC (NTHI0601), NTHI1334.
